A KEGG organism pathway
Organism: Alnus glutinosa (common alder) (Eukaryotes > Plants > Eudicots > Birch family) (part 4 of 12)
Genes are placed on KEGG's reference pathway by orthology. The organism may not use every step.

## Reaction sequence 32
Step 2: Anthranilate <=> N-(5-Phospho-D-ribosyl)anthranilate. N-(5-Phospho-D-ribosyl)anthranilate + Diphosphate <=> Anthranilate + 5-Phospho-alpha-D-ribose 1-diphosphate (R01073, EC 2.4.2.18). Catalysed by anthranilate phosphoribosyltransferase: 133865303, 133875343.
Step 3: N-(5-Phospho-D-ribosyl)anthranilate <=> 1-(2-Carboxyphenylamino)-1-deoxy-D-ribulose 5-phosphate (R03509, EC 5.3.1.24). Catalysed by phosphoribosylanthranilate isomerase: 133864546.
Step 4: 1-(2-Carboxyphenylamino)-1-deoxy-D-ribulose 5-phosphate <=> Indoleglycerol phosphate. 1-(2-Carboxyphenylamino)-1-deoxy-D-ribulose 5-phosphate <=> Indoleglycerol phosphate + CO2 + H2O (R03508, EC 4.1.1.48). Catalysed by indole-3-glycerol phosphate synthase: 133861254.
Step 5: Indoleglycerol phosphate <=> L-Tryptophan. L-Serine + Indoleglycerol phosphate <=> L-Tryptophan + D-Glyceraldehyde 3-phosphate + H2O (R02722, EC 4.2.1.20). Catalysed by tryptophan synthase alpha chain: 133856479; tryptophan synthase beta chain: 133861607, 133867873, 133875059; tryptophan synthase beta chain: 133859165.

## Reaction sequence 33
Step 1: L-Glutamate <=> N-Acetyl-L-glutamate. Acetyl-CoA + L-Glutamate <=> CoA + N-Acetyl-L-glutamate (R00259, EC 2.3.1.1). Catalysed by glutamate N-acetyltransferase / amino-acid N-acetyltransferase: 133872922; amino-acid N-acetyltransferase: 133862700.
Step 2: N-Acetyl-L-glutamate <=> N-Acetyl-L-glutamate 5-phosphate. ATP + N-Acetyl-L-glutamate <=> ADP + N-Acetyl-L-glutamate 5-phosphate (R02649, EC 2.7.2.8). Catalysed by acetylglutamate kinase: 133870744.
Step 3: N-Acetyl-L-glutamate 5-phosphate <=> N-Acetyl-L-glutamate 5-semialdehyde. N-Acetyl-L-glutamate 5-semialdehyde + Orthophosphate + NADP+ <=> N-Acetyl-L-glutamate 5-phosphate + NADPH + H+ (R03443, EC 1.2.1.38). Catalysed by N-acetyl-gamma-glutamyl-phosphate reductase: 133882605.
Step 4: N-Acetyl-L-glutamate 5-semialdehyde <=> N-Acetylornithine. N-Acetylornithine + 2-Oxoglutarate <=> N-Acetyl-L-glutamate 5-semialdehyde + L-Glutamate (R02283, EC 2.6.1.11). Catalysed by acetylornithine aminotransferase: 133863864, 133875462.
Step 5: N-Acetylornithine <=> L-Ornithine. N-Acetylornithine + H2O <=> Acetate + L-Ornithine (R00669, EC 3.5.1.14, 3.5.1.16). Catalysed by acetylornithine deacetylase: 133854801, 133854808; aminoacylase: 133854503, 133881677, 133881814. Alternatively: N-Acetylornithine + L-Glutamate <=> L-Ornithine + N-Acetyl-L-glutamate (R02282, EC 2.3.1.35). Catalysed by glutamate N-acetyltransferase / amino-acid N-acetyltransferase: 133872922.

## Reaction sequence 34
Step 1: Uracil <=> 5,6-Dihydrouracil. 5,6-Dihydrouracil + NADP+ <=> Uracil + NADPH + H+ (R00978, EC 1.3.1.2). Catalysed by dihydropyrimidine dehydrogenase (NADP+): 133866870.
Step 2: 5,6-Dihydrouracil <=> 3-Ureidopropionate. 5,6-Dihydrouracil + H2O <=> 3-Ureidopropionate (R02269, EC 3.5.2.2). Catalysed by dihydropyrimidinase: 133877402.
Step 3: 3-Ureidopropionate <=> beta-Alanine. 3-Ureidopropionate + H2O <=> beta-Alanine + CO2 + Ammonia (R00905, EC 3.5.1.6). Catalysed by beta-ureidopropionase: 133882202.
Step 4: New starting compound: Thymine <=> (R)-5,6-Dihydrothymine. (R)-5,6-Dihydrothymine + NADP+ <=> Thymine + NADPH + H+ (R01415, EC 1.3.1.2). Catalysed by dihydropyrimidine dehydrogenase (NADP+): 133866870.
Step 5: (R)-5,6-Dihydrothymine <=> (R)-3-Ureidoisobutyrate. (R)-5,6-Dihydrothymine + H2O <=> (R)-3-Ureidoisobutyrate (R03055, EC 3.5.2.2). Catalysed by dihydropyrimidinase: 133877402.
Step 6: (R)-3-Ureidoisobutyrate <=> (R)-3-Amino-2-methylpropanoate. (R)-3-Ureidoisobutyrate + H2O <=> (R)-3-Amino-2-methylpropanoate + CO2 + Ammonia (R04666, EC 3.5.1.6). Catalysed by beta-ureidopropionase: 133882202.

## Reaction sequence 35
Step 1: Acetyl-CoA + Oxaloacetate <=> Citrate. Reaction R00351 (133861355, 133879663), as in step 1 of reaction sequence 24.
Step 2: Citrate <=> cis-Aconitate. Reaction R01325 (133851903, 133860689, 133875277, 133876395), as in step 2 of reaction sequence 24.
Step 3: cis-Aconitate <=> Isocitrate. Reaction R01900 (133851903, 133860689, 133875277, 133876395), as in step 2 of reaction sequence 24.
Step 4: Isocitrate <=> Glyoxylate. Isocitrate <=> Succinate + Glyoxylate (R00479, EC 4.1.3.1). Catalysed by isocitrate/methylisocitrate lyase: 133859581.
Step 5: Acetyl-CoA + Glyoxylate <=> (S)-Malate. (S)-Malate + CoA <=> Acetyl-CoA + H2O + Glyoxylate (R00472, EC 2.3.3.9). Catalysed by malate synthase: 133874507.
Step 6: (S)-Malate <=> Oxaloacetate. (S)-Malate + NAD+ <=> Oxaloacetate + NADH + H+ (R00342, EC 1.1.1.37). Catalysed by malate dehydrogenase: 133873837, 133879750, 133880645; malate dehydrogenase: 133851576, 133875216, 133875285.

## Reaction sequence 36
Step 1: Phosphoenolpyruvate <=> Oxaloacetate. Orthophosphate + Oxaloacetate <=> H2O + Phosphoenolpyruvate + CO2 (R00345, EC 4.1.1.31). Catalysed by phosphoenolpyruvate carboxylase: 133861176, 133870466, 133876523.
Step 2: Oxaloacetate <=> L-Aspartate. L-Aspartate + 2-Oxoglutarate <=> Oxaloacetate + L-Glutamate (R00355, EC 2.6.1.1). Catalysed by aspartate aminotransferase, chloroplastic: 133871162; aspartate aminotransferase, cytoplasmic: 133870818; aspartate aminotransferase, mitochondrial: 133861295, 133874113, 133874307.
Step 3: L-Aspartate <=> Oxaloacetate. Reaction R00355 (133871162, 133870818, 133861295, 133874113, 133874307), as in step 2 of reaction sequence 36.
Step 4: Oxaloacetate <=> (S)-Malate. Reaction R00342 (133873837, 133879750, 133880645, 133851576, 133875216, 133875285), as in step 6 of reaction sequence 35.
Step 5: (S)-Malate <=> Pyruvate. (S)-Malate + NAD+ <=> Pyruvate + CO2 + NADH + H+ (R00214, EC 1.1.1.39). Catalysed by malate dehydrogenase (decarboxylating): 133863621, 133880048.
Step 6: Pyruvate <=> L-Alanine. L-Alanine + 2-Oxoglutarate <=> Pyruvate + L-Glutamate (R00258, EC 2.6.1.2). Catalysed by alanine transaminase: 133863830; glutamate--glyoxylate aminotransferase: 133866149.
Step 7: L-Alanine <=> Pyruvate. Reaction R00258 (133863830, 133866149), as in step 6 of reaction sequence 36.
Step 8: Pyruvate <=> Phosphoenolpyruvate. ATP + Pyruvate + Orthophosphate <=> AMP + Phosphoenolpyruvate + Diphosphate (R00206, EC 2.7.9.1). Catalysed by pyruvate, orthophosphate dikinase: 133881637.

## Reaction sequence 37
Step 1: UDP <=> dUDP. Reaction R02018 (133857768, 133867349, 133860026, 133879746, 133881941), as in step 7 of reaction sequence 23.
Step 2: dUDP <=> dUTP. Reaction R02331 (133876439, 133879713), as in step 8 of reaction sequence 23.
Step 3: dUTP <=> dUMP. dUTP + H2O <=> dUMP + Diphosphate (R02100, EC 3.6.1.23). Catalysed by dUTP diphosphatase: 133866676.
Step 4: dUMP <=> dTMP. dUMP + 5,10-Methylenetetrahydrofolate <=> Dihydrofolate + dTMP (R02101, EC 2.1.1.45). Catalysed by dihydrofolate reductase / thymidylate synthase: 133872031, 133882221.
Step 5: dTMP <=> dTDP. ATP + dTMP <=> ADP + dTDP (R02094, EC 2.7.4.9). Catalysed by dTMP kinase: 133870774.
Step 6: dTDP <=> dTTP. ATP + dTDP <=> ADP + dTTP (R02093, EC 2.7.4.6). Catalysed by nucleoside-diphosphate kinase: 133876439, 133879713.

## Reaction sequence 38 (genes listed for only part of it)
Step 1: Glycine + NAD+ <=> ADP-5-ethyl-4-methylthiazole-2-carboxylate. NAD+ + Glycine + [Protein]-L-cysteine <=> ADP-5-ethyl-4-methylthiazole-2-carboxylate + Nicotinamide + [Protein]-dehydroalanine + 3 H2O (R10685, EC 2.4.2.60). Catalysed by cysteine-dependent adenosine diphosphate thiazole synthase: 133868762, 133874903.
Step 2: ADP-5-ethyl-4-methylthiazole-2-carboxylate <=> 2-(2-Carboxy-4-methylthiazol-5-yl)ethyl phosphate. Reaction R10711. No gene is listed for this step.
Step 3: New starting compound: Aminoimidazole ribotide <=> 4-Amino-2-methyl-5-(phosphooxymethyl)pyrimidine. Aminoimidazole ribotide + S-Adenosyl-L-methionine <=> 4-Amino-2-methyl-5-(phosphooxymethyl)pyrimidine + 5'-Deoxyadenosine + L-Methionine + Formate + CO (R03472, EC 4.1.99.17). Catalysed by phosphomethylpyrimidine synthase: 133877424.
Step 4: 4-Amino-2-methyl-5-(phosphooxymethyl)pyrimidine <=> 4-Amino-5-hydroxymethyl-2-methylpyrimidine diphosphate. ATP + 4-Amino-2-methyl-5-(phosphooxymethyl)pyrimidine <=> ADP + 4-Amino-5-hydroxymethyl-2-methylpyrimidine diphosphate (R04509, EC 2.7.4.7). Catalysed by hydroxymethylpyrimidine kinase / phosphomethylpyrimidine kinase / thiamine-phosphate diphosphorylase: 133882568.
Step 5: 4-Amino-5-hydroxymethyl-2-methylpyrimidine diphosphate + 2-(2-Carboxy-4-methylthiazol-5-yl)ethyl phosphate <=> Thiamin monophosphate. 4-Amino-5-hydroxymethyl-2-methylpyrimidine diphosphate + 2-(2-Carboxy-4-methylthiazol-5-yl)ethyl phosphate <=> Thiamin monophosphate + Diphosphate + CO2 (R10712, EC 2.5.1.3). Catalysed by hydroxymethylpyrimidine kinase / phosphomethylpyrimidine kinase / thiamine-phosphate diphosphorylase: 133882568.
Step 6: Thiamin monophosphate <=> Thiamine. Thiamin monophosphate + H2O <=> Thiamine + Orthophosphate (R02135, EC 3.1.3.100). Catalysed by ribosome biogenesis GTPase / thiamine phosphate phosphatase: 133864790; thiamine phosphate phosphatase / amino-HMP aminohydrolase: 133851991, 133857644.
Step 7: Thiamine <=> Thiamin diphosphate. ATP + Thiamine <=> AMP + Thiamin diphosphate (R00619, EC 2.7.6.2). Catalysed by thiamine pyrophosphokinase: 133851037.

## Reaction sequence 39
Step 1: IMP <=> Xanthosine 5'-phosphate. IMP + NAD+ + H2O <=> Xanthosine 5'-phosphate + NADH + H+ (R01130, EC 1.1.1.205). Catalysed by IMP dehydrogenase: 133874901.
Step 2: Xanthosine 5'-phosphate <=> GMP. ATP + Xanthosine 5'-phosphate + Ammonia <=> AMP + Diphosphate + GMP (R01230, EC 6.3.5.2). Catalysed by GMP synthase (glutamine-hydrolysing): 133854797. Alternatively: ATP + Xanthosine 5'-phosphate + L-Glutamine + H2O <=> AMP + Diphosphate + GMP + L-Glutamate (R01231, EC 6.3.5.2). Catalysed by GMP synthase (glutamine-hydrolysing): 133854797.
Step 3: GMP <=> GDP. ATP + GMP <=> ADP + GDP (R00332, EC 2.7.4.8). Catalysed by guanylate kinase: 133873993, 133881867.
Step 4: GDP <=> GTP. ATP + GDP <=> ADP + GTP (R00330, EC 2.7.4.6). Catalysed by nucleoside-diphosphate kinase: 133876439, 133879713.

## Reaction sequence 40
Step 1: UMP <=> UDP. ATP + UMP <=> ADP + UDP (R00158, EC 2.7.4.14, 2.7.4.22). Catalysed by uridylate kinase: 133858102; UMP-CMP kinase: 133860887, 133879660.
Step 2: UDP <=> UTP. ATP + UDP <=> ADP + UTP (R00156, EC 2.7.4.6). Catalysed by nucleoside-diphosphate kinase: 133876439, 133879713.
Step 3: UTP <=> CTP. ATP + UTP + Ammonia <=> ADP + Orthophosphate + CTP (R00571, EC 6.3.4.2). Catalysed by CTP synthase: 133851873, 133865880, 133869368. Alternatively: ATP + UTP + L-Glutamine + H2O <=> ADP + Orthophosphate + CTP + L-Glutamate (R00573, EC 6.3.4.2). Catalysed by CTP synthase: 133851873, 133865880, 133869368.
Step 4: CTP <=> CDP. ATP + CDP <=> ADP + CTP (R00570, EC 2.7.4.6). Catalysed by nucleoside-diphosphate kinase: 133876439, 133879713.

## Reaction sequence 41
Step 1: L-Phenylalanine <=> trans-Cinnamate. Reaction R00697 (133857119, 133857669, 133857919, 133858076, 133858169, 133863558, 133864389, 133872522), as in step 1 of reaction sequence 6.
Step 2: trans-Cinnamate <=> 4-Coumarate. Reaction R02253 (133866414, 133878400), as in step 2 of reaction sequence 6.
Step 3: 4-Coumarate <=> p-Coumaroyl-CoA. Reaction R01616 (133854894, 133854952, 133859986, 133862920, 133863174, 133871268, 133878033), as in step 4 of reaction sequence 6.
Step 4: p-Coumaroyl-CoA <=> Naringenin chalcone. p-Coumaroyl-CoA + 3 Malonyl-CoA <=> Naringenin chalcone + 4 CoA + 3 CO2 (R01613, EC 2.3.1.74). Catalysed by chalcone synthase: 133860107, 133860108, 133872611.
Step 5: Naringenin chalcone <=> Naringenin. Naringenin <=> Naringenin chalcone (R02446, EC 5.5.1.6). Catalysed by chalcone isomerase: 133863568, 133864793.

## Reaction sequence 42
Step 1: L-Tyrosine <=> 3-(4-Hydroxyphenyl)pyruvate. L-Tyrosine + 2-Oxoglutarate <=> 3-(4-Hydroxyphenyl)pyruvate + L-Glutamate (R00734, EC 2.6.1.1, 2.6.1.5, 2.6.1.9). Catalysed by aspartate aminotransferase, chloroplastic: 133871162; tyrosine aminotransferase: 133860762, 133860928, 133860942, 133861032, 133861823, 133875561; histidinol-phosphate aminotransferase: 133865692; aspartate aminotransferase, cytoplasmic: 133870818; aspartate aminotransferase, mitochondrial: 133861295, 133874113, 133874307; bifunctional aspartate aminotransferase and glutamate/aspartate-prephenate aminotransferase: 133857426, 133873233.
Step 2: 3-(4-Hydroxyphenyl)pyruvate <=> Homogentisate. 3-(4-Hydroxyphenyl)pyruvate + Oxygen <=> Homogentisate + CO2 (R02521, EC 1.13.11.27). Catalysed by 4-hydroxyphenylpyruvate dioxygenase: 133861501.
Step 3: Homogentisate <=> 4-Maleylacetoacetate. Homogentisate + Oxygen <=> 4-Maleylacetoacetate (R02519, EC 1.13.11.5). Catalysed by homogentisate 1,2-dioxygenase: 133875551.
Step 4: 4-Maleylacetoacetate <=> 4-Fumarylacetoacetate (R03181, EC 5.2.1.2). Catalysed by maleylacetoacetate isomerase: 133881412, 133881413, 133881978.
Step 5: 4-Fumarylacetoacetate <=> Acetoacetate + Fumarate. Acetoacetate + Fumarate <=> 4-Fumarylacetoacetate + H2O (R01364, EC 3.7.1.2). Catalysed by fumarylacetoacetase: 133868810.

## Reaction sequence 43
Step 1: L-Aspartate <=> Iminoaspartate. L-Aspartate + Oxygen <=> Iminoaspartate + Hydrogen peroxide (R00481, EC 1.4.3.16). Catalysed by L-aspartate oxidase: 133859840.
Step 2: Iminoaspartate <=> Quinolinate. Quinolinate + 2 H2O + Orthophosphate <=> Iminoaspartate + Glycerone phosphate (R04292, EC 2.5.1.72). Catalysed by quinolinate synthase: 133875279.
Step 3: Quinolinate <=> Nicotinate D-ribonucleotide. Nicotinate D-ribonucleotide + Diphosphate + CO2 <=> Quinolinate + 5-Phospho-alpha-D-ribose 1-diphosphate (R03348, EC 2.4.2.19). Catalysed by nicotinate-nucleotide pyrophosphorylase (carboxylating): 133876661.
Step 4: Nicotinate D-ribonucleotide <=> Deamino-NAD+. ATP + Nicotinate D-ribonucleotide <=> Diphosphate + Deamino-NAD+ (R03005, EC 2.7.7.1, 2.7.7.18). Catalysed by nicotinamide mononucleotide adenylyltransferase: 133875250.
Step 5: Deamino-NAD+ <=> NAD+. ATP + Deamino-NAD+ + L-Glutamine + H2O <=> AMP + Diphosphate + NAD+ + L-Glutamate (R00257, EC 6.3.5.1). Catalysed by NAD+ synthase (glutamine-hydrolysing): 133854711.

## Reaction sequence 44
Step 1: Pantothenate <=> D-4'-Phosphopantothenate. ATP + Pantothenate <=> ADP + D-4'-Phosphopantothenate (R03018, EC 2.7.1.33). Catalysed by type II pantothenate kinase: 133866465.
Step 2: D-4'-Phosphopantothenate <=> (R)-4'-Phosphopantothenoyl-L-cysteine. ATP + D-4'-Phosphopantothenate + L-Cysteine <=> AMP + Diphosphate + (R)-4'-Phosphopantothenoyl-L-cysteine (R04230, EC 6.3.2.51). Catalysed by phosphopantothenate---cysteine ligase (ATP): 133854004.
Step 3: (R)-4'-Phosphopantothenoyl-L-cysteine <=> Pantetheine 4'-phosphate. (R)-4'-Phosphopantothenoyl-L-cysteine <=> Pantetheine 4'-phosphate + CO2 (R03269, EC 4.1.1.36). Catalysed by phosphopantothenoylcysteine decarboxylase: 133853734.
Step 4: Pantetheine 4'-phosphate <=> Dephospho-CoA. ATP + Pantetheine 4'-phosphate <=> Diphosphate + Dephospho-CoA (R03035, EC 2.7.7.3). Catalysed by pantetheine-phosphate adenylyltransferase: 133862562.
Step 5: Dephospho-CoA <=> CoA. ATP + Dephospho-CoA <=> ADP + CoA (R00130, EC 2.7.1.24). Catalysed by dephospho-CoA kinase: 133851014, 133852336.

## Reaction sequence 45
Step 1: Pimeloyl-[acyl-carrier protein] <=> 8-Amino-7-oxononanoate. Pimeloyl-[acyl-carrier protein] + L-Alanine <=> 8-Amino-7-oxononanoate + Acyl-carrier protein + CO2 (R10124, EC 2.3.1.47). Catalysed by 8-amino-7-oxononanoate synthase: 133859333.
Step 2: New starting compound: Pimeloyl-CoA <=> 8-Amino-7-oxononanoate. Pimeloyl-CoA + L-Alanine <=> 8-Amino-7-oxononanoate + CoA + CO2 (R03210, EC 2.3.1.47). Catalysed by 8-amino-7-oxononanoate synthase: 133859333.
Step 3: 8-Amino-7-oxononanoate <=> 7,8-Diaminononanoate. S-Adenosyl-L-methionine + 8-Amino-7-oxononanoate <=> S-Adenosyl-4-methylthio-2-oxobutanoate + 7,8-Diaminononanoate (R03231, EC 2.6.1.62). Catalysed by bifunctional dethiobiotin synthetase / spermidine---8-amino-7-oxononanoate transaminase: 133871908.
Step 4: 7,8-Diaminononanoate <=> Dethiobiotin. ATP + 7,8-Diaminononanoate + CO2 <=> ADP + Orthophosphate + Dethiobiotin (R03182, EC 6.3.3.3). Catalysed by bifunctional dethiobiotin synthetase / spermidine---8-amino-7-oxononanoate transaminase: 133871908.
Step 5: Dethiobiotin <=> Biotin. Dethiobiotin + Sulfur donor + 2 S-Adenosyl-L-methionine + 2 e- + 2 H+ <=> Biotin + 2 L-Methionine + 2 5'-Deoxyadenosine (R01078, EC 2.8.1.6). Catalysed by biotin synthase: 133851841.

## Reaction sequence 46
Step 1: Palmitoyl-CoA <=> 3-Dehydrosphinganine. Palmitoyl-CoA + L-Serine <=> 3-Dehydrosphinganine + CoA + CO2 (R01281, EC 2.3.1.50). Catalysed by serine palmitoyltransferase: 133860454, 133869686, 133870522, 133875710.
Step 2: 3-Dehydrosphinganine <=> Sphinganine. Sphinganine + NADP+ <=> 3-Dehydrosphinganine + NADPH + H+ (R02978, EC 1.1.1.102). Catalysed by 3-dehydrosphinganine reductase: 133854093.
Step 3: Sphinganine <=> Dihydroceramide. Acyl-CoA + Sphinganine <=> CoA + Dihydroceramide (R06517, EC 2.3.1.291, 2.3.1.297). Catalysed by very-long-chain ceramide synthase: 133870213, 133880356; ceramide synthase: 133880896.
Step 4: Dihydroceramide <=> N-Acylsphingosine. Dihydroceramide + 2 Ferrocytochrome b5 + Oxygen + 2 H+ <=> N-Acylsphingosine + 2 Ferricytochrome b5 + 2 H2O (R06519, EC 1.14.19.17). Catalysed by sphingolipid 4-desaturase/C4-monooxygenase: 133868262.
Step 5: N-Acylsphingosine <=> Sphingosine. N-Acylsphingosine + H2O <=> Fatty acid + Sphingosine (R01494, EC 3.5.1.23). Catalysed by neutral ceramidase: 133871691, 133874242, 133877251.

## Reaction sequence 47
Step 1: (Glc)3 (GlcNAc)2 (Man)9 (Asn)1 <=> (Glc)2 (GlcNAc)2 (Man)9 (Asn)1. H2O + G00009 <=> beta-D-Glucose + G00171 (R05979, EC 3.2.1.106). Catalysed by mannosyl-oligosaccharide glucosidase: 133864808.
Step 2: (Glc)2 (GlcNAc)2 (Man)9 (Asn)1 <=> (Glc)1 (GlcNAc)2 (Man)9 (Asn)1. H2O + G00171 <=> D-Glucose + G00010 (R05980, EC 3.2.1.207). Catalysed by mannosyl-oligosaccharide alpha-1,3-glucosidase: 133856965.
Step 3: (Glc)1 (GlcNAc)2 (Man)9 (Asn)1 <=> (GlcNAc)2 (Man)9 (Asn)1. H2O + G00010 <=> D-Glucose + G00011 (R05981, EC 3.2.1.207). Catalysed by mannosyl-oligosaccharide alpha-1,3-glucosidase: 133856965.
Step 4: (GlcNAc)2 (Man)9 (Asn)1 <=> (GlcNAc)2 (Man)8 (Asn)1. H2O + G00011 <=> D-Mannose + G10694 (R06722, EC 3.2.1.209). Catalysed by endoplasmic reticulum Man9GlcNAc2 1,2-alpha-mannosidase: 133867712.
Step 5: (GlcNAc)2 (Man)8 (Asn)1 <=> (GlcNAc)2 (Man)5 (Asn)1. G10694 + 3 H2O <=> G00012 + 3 D-Mannose (R12479, EC 3.2.1.113). Catalysed by mannosyl-oligosaccharide alpha-1,2-mannosidase: 133862399.

## Reaction sequence 48
Step 1: D-Glucose 1-phosphate <=> UDP-glucose. UTP + D-Glucose 1-phosphate <=> Diphosphate + UDP-glucose (R00289, EC 2.7.7.64, 2.7.7.9). Catalysed by UTP--glucose-1-phosphate uridylyltransferase: 133859466, 133863738; UDP-sugar pyrophosphorylase: 133866773; UTP---glucose-1-phosphate uridylyltransferase: 133864043.
Step 2: UDP-glucose <=> Amylose. UDP-glucose + Amylose <=> UDP + Amylose (R00292, EC 2.4.1.242). Catalysed by granule-bound starch synthase: 133854027, 133863930.
Step 3: From the substrate of step 1: D-Glucose 1-phosphate <=> ADP-glucose. ATP + D-Glucose 1-phosphate <=> Diphosphate + ADP-glucose (R00948, EC 2.7.7.27). Catalysed by glucose-1-phosphate adenylyltransferase: 133858888, 133860684, 133871356, 133881933, 133882125.
Step 4: ADP-glucose <=> Amylose. ADP-glucose + Amylose <=> ADP + Amylose (R02421, EC 2.4.1.21, 2.4.1.242). Catalysed by starch synthase: 133851558, 133857365, 133859698, 133867992, 133868002, 133870266; granule-bound starch synthase: 133854027, 133863930.
Step 5: Amylose <=> Starch (R02110, EC 2.4.1.18). Catalysed by 1,4-alpha-glucan branching enzyme: 133870976, 133872625, 133874613.

## Reaction sequence 49
Step 1: GTP <=> (8S)-3',8-Cyclo-7,8-dihydroguanosine 5'-triphosphate. GTP + S-Adenosyl-L-methionine + Reduced acceptor <=> (8S)-3',8-Cyclo-7,8-dihydroguanosine 5'-triphosphate + 5'-Deoxyadenosine + L-Methionine + Acceptor (R09394, EC 4.1.99.22). Catalysed by GTP 3',8-cyclase: 133880154.
Step 2: (8S)-3',8-Cyclo-7,8-dihydroguanosine 5'-triphosphate <=> Precursor Z. (8S)-3',8-Cyclo-7,8-dihydroguanosine 5'-triphosphate + H2O <=> Precursor Z + Diphosphate (R11372, EC 4.6.1.17). Catalysed by cyclic pyranopterin monophosphate synthase: 133864331.
Step 3: Precursor Z <=> Molybdopterin. Precursor Z + 2 Thiocarboxy-[sulfur-carrier protein] <=> Molybdopterin + 2 Sulfur-carrier protein (R09395, EC 2.8.1.12). Catalysed by molybdopterin synthase catalytic subunit: 133878375.
Step 4: Molybdopterin <=> Adenylated molybdopterin. ATP + Molybdopterin <=> Diphosphate + Adenylated molybdopterin (R09726, EC 2.7.7.75). Catalysed by gephyrin: 133877427.
Step 5: Adenylated molybdopterin <=> Molybdoenzyme molybdenum cofactor. Adenylated molybdopterin + Molybdate <=> Molybdoenzyme molybdenum cofactor + AMP + H2O (R09735, EC 2.10.1.1). Catalysed by gephyrin: 133877427.

## Reaction sequence 50
Step 1: IMP <=> N6-(1,2-Dicarboxyethyl)-AMP. GTP + IMP + L-Aspartate <=> GDP + Orthophosphate + N6-(1,2-Dicarboxyethyl)-AMP (R01135, EC 6.3.4.4). Catalysed by adenylosuccinate synthase: 133873041.
Step 2: N6-(1,2-Dicarboxyethyl)-AMP <=> AMP. N6-(1,2-Dicarboxyethyl)-AMP <=> Fumarate + AMP (R01083, EC 4.3.2.2). Catalysed by adenylosuccinate lyase: 133862751.
Step 3: AMP <=> ADP. ATP + AMP <=> 2 ADP (R00127, EC 2.7.4.3). Catalysed by adenylate kinase: 133860961, 133862303, 133864954, 133866675, 133871846, 133872223, 133874482, 133874965; adenylate kinase: 133872721, 133874261, 133874263.
Step 4: ADP <=> ATP. ATP + NDP <=> ADP + Nucleoside triphosphate (R00331, EC 2.7.4.6). Catalysed by nucleoside-diphosphate kinase: 133876439, 133879713.

## Reaction sequence 51
Step 1: Tetrahydrofolate <=> 5,10-Methylenetetrahydrofolate. 5,10-Methylenetetrahydrofolate + Glycine + H2O <=> Tetrahydrofolate + L-Serine (R00945, EC 2.1.2.1). Catalysed by glycine hydroxymethyltransferase: 133851102, 133854042, 133866604, 133870946, 133871771, 133881536.
Step 2: 5,10-Methylenetetrahydrofolate <=> 5,10-Methenyltetrahydrofolate. 5,10-Methylenetetrahydrofolate + NADP+ <=> 5,10-Methenyltetrahydrofolate + NADPH (R01220, EC 1.5.1.5). Catalysed by methylenetetrahydrofolate dehydrogenase (NADP+) / methenyltetrahydrofolate cyclohydrolase: 133852465, 133863496, 133873822.
Step 3: 5,10-Methenyltetrahydrofolate <=> 10-Formyltetrahydrofolate. 5,10-Methenyltetrahydrofolate + H2O <=> 10-Formyltetrahydrofolate + H+ (R01655, EC 3.5.4.9). Catalysed by methylenetetrahydrofolate dehydrogenase (NADP+) / methenyltetrahydrofolate cyclohydrolase: 133852465, 133863496, 133873822.
Step 4: 10-Formyltetrahydrofolate <=> Tetrahydrofolate. Tetrahydrofolate + Formate + ATP <=> ADP + Orthophosphate + 10-Formyltetrahydrofolate (R00943, EC 6.3.4.3). Catalysed by formate--tetrahydrofolate ligase: 133877438.

## Reaction sequence 52
Step 1: 9'-cis-Neoxanthin <=> Xanthoxin. 9'-cis-Neoxanthin + Oxygen <=> Xanthoxin + C25-Allenic-apo-aldehyde (R06952, EC 1.13.11.51). Catalysed by 9-cis-epoxycarotenoid dioxygenase: 133853634, 133858609, 133869375, 133875300.
Step 2: New starting compound: 9-cis-Violaxanthin <=> Xanthoxin. 9-cis-Violaxanthin + Oxygen <=> Xanthoxin + C25-Epoxy-apo-aldehyde (R06953, EC 1.13.11.51). Catalysed by 9-cis-epoxycarotenoid dioxygenase: 133853634, 133858609, 133869375, 133875300.
Step 3: Xanthoxin <=> Abscisic aldehyde. Xanthoxin + NAD+ <=> Abscisic aldehyde + NADH + H+ (R06954, EC 1.1.1.288). Catalysed by xanthoxin dehydrogenase: 133880157, 133880268, 133880740.
Step 4: Abscisic aldehyde <=> Abscisate. Abscisic aldehyde + H2O + Oxygen <=> Abscisate + Hydrogen peroxide (R06957, EC 1.2.3.14). Catalysed by abscisic-aldehyde oxidase: 133877548.

## Reaction sequence 53
Step 1: Phosphoenolpyruvate <=> Oxaloacetate. Reaction R00345 (133861176, 133870466, 133876523), as in step 1 of reaction sequence 36.
Step 2: Oxaloacetate <=> (S)-Malate. (S)-Malate + NADP+ <=> Oxaloacetate + NADPH + H+ (R00343, EC 1.1.1.82). Catalysed by malate dehydrogenase (NADP+): 133863479.
Step 3: (S)-Malate <=> Pyruvate + CO2. (S)-Malate + NADP+ <=> Pyruvate + CO2 + NADPH + H+ (R00216, EC 1.1.1.40). Catalysed by malate dehydrogenase (oxaloacetate-decarboxylating)(NADP+): 133856626, 133863002, 133871046.
Step 4: Pyruvate <=> Phosphoenolpyruvate. Reaction R00206 (133881637), as in step 8 of reaction sequence 36.

## Reaction sequence 54
Step 1: Glycine + Lipoylprotein <=> [Protein]-S8-aminomethyldihydrolipoyllysine + CO2 (R03425, EC 1.4.4.2). Catalysed by glycine cleavage system P protein (glycine dehydrogenase): 133867269.
Step 2: [Protein]-S8-aminomethyldihydrolipoyllysine + Tetrahydrofolate <=> Dihydrolipoylprotein + 5,10-Methylenetetrahydrofolate + Ammonia (R04125, EC 2.1.2.10). Catalysed by glycine cleavage system T protein (aminomethyltransferase): 133867680.
Step 3: Dihydrolipoylprotein <=> Lipoylprotein. Dihydrolipoylprotein + NAD+ <=> Lipoylprotein + NADH + H+ (R03815, EC 1.8.1.4). Catalysed by dihydrolipoyl dehydrogenase: 133879952, 133883080.
Step 4: From the substrate of step 2: Glycine + Tetrahydrofolate <=> Ammonia + 5,10-Methylenetetrahydrofolate. Glycine + Tetrahydrofolate + NAD+ <=> 5,10-Methylenetetrahydrofolate + Ammonia + CO2 + NADH + H+ (R01221, EC 1.4.1.27). Catalysed by glycine cleavage system P protein (glycine dehydrogenase): 133867269; dihydrolipoyl dehydrogenase: 133879952, 133883080; glycine cleavage system T protein (aminomethyltransferase): 133867680; glycine cleavage system H protein: 133854624, 133857795, 133867624.

## Reaction sequence 55
Step 1: 3-Methyl-2-oxobutanoic acid + Acetyl-CoA <=> alpha-Isopropylmalate. alpha-Isopropylmalate + CoA <=> Acetyl-CoA + 3-Methyl-2-oxobutanoic acid + H2O (R01213, EC 2.3.3.13). Catalysed by 2-isopropylmalate synthase: 133851968.
Step 2: alpha-Isopropylmalate => (2R,3S)-3-Isopropylmalate. alpha-Isopropylmalate <=> 2-Isopropylmaleate + H2O (R03968, EC 4.2.1.33). Catalysed by 3-isopropylmalate/(R)-2-methylmalate dehydratase large subunit: 133873267, 133873273; 3-isopropylmalate/(R)-2-methylmalate dehydratase small subunit: 133866423. Then: (2R,3S)-3-Isopropylmalate <=> 2-Isopropylmaleate + H2O (R04001, EC 4.2.1.33). Catalysed by 3-isopropylmalate/(R)-2-methylmalate dehydratase large subunit: 133873267, 133873273; 3-isopropylmalate/(R)-2-methylmalate dehydratase small subunit: 133866423.
Step 3: (2R,3S)-3-Isopropylmalate <=> 4-Methyl-2-oxopentanoate. (2R,3S)-3-Isopropylmalate + NAD+ <=> (2S)-2-Isopropyl-3-oxosuccinate + NADH + H+ (R04426, EC 1.1.1.85). Catalysed by 3-isopropylmalate dehydrogenase: 133864684. Then: 4-Methyl-2-oxopentanoate + CO2 <=> (2S)-2-Isopropyl-3-oxosuccinate (R01652). Non-enzymatic.

## Reaction sequence 56 (genes listed for only part of it)
Step 1: Acetyl-CoA <=> Malonyl-CoA. ATP + Acetyl-CoA + HCO3- <=> ADP + Orthophosphate + Malonyl-CoA (R00742, EC 6.4.1.2). Catalysed by acetyl-CoA carboxylase, biotin carboxylase subunit: 133866725; acetyl-CoA carboxylase carboxyl transferase subunit alpha: 133862457, 133872759; acetyl-CoA carboxylase biotin carboxyl carrier protein: 133852188, 133860850; acetyl-CoA carboxylase / biotin carboxylase 1: 133853760.
Step 2: Malonyl-CoA <=> Malonyl-[acyl-carrier protein]. Malonyl-CoA + Acyl-carrier protein <=> CoA + Malonyl-[acyl-carrier protein] (R01626, EC 2.3.1.39). Catalysed by [acyl-carrier-protein] S-malonyltransferase: 133877738.
Step 3: From the substrate of step 1: Acetyl-CoA <=> Acetyl-[acyl-carrier protein]. Reaction R01624. No gene is listed for this step.
Step 4: Acetyl-[acyl-carrier protein] + Malonyl-[acyl-carrier protein] <=> Acetoacetyl-[acp]. Reaction R04355 (133854389, 133857192, 133860917, 133868616), as in step 1 of reaction sequence 1.
- Alternative to steps 3-4: Acetyl-CoA + Malonyl-[acyl-carrier protein] <=> Acetoacetyl-[acp]. Acetyl-CoA + Malonyl-[acyl-carrier protein] <=> Acetoacetyl-[acp] + CoA + CO2 (R10707, EC 2.3.1.180). Catalysed by 3-oxoacyl-[acyl-carrier-protein] synthase III: 133854152.

## Reaction sequence 57
Step 1: sn-Glycerol 3-phosphate <=> 1-Acyl-sn-glycerol 3-phosphate. sn-Glycerol 3-phosphate + Acyl-CoA <=> 1-Acyl-sn-glycerol 3-phosphate + CoA (R00851, EC 2.3.1.15). Catalysed by glycerol-3-phosphate O-acyltransferase: 133854018; glycerol-3-phosphate O-acyltransferase 3/4: 133882853; glycerol-3-phosphate acyltransferase: 133851905, 133852295, 133861650, 133863720, 133864780, 133869676, 133873718.
Step 2: 1-Acyl-sn-glycerol 3-phosphate <=> Phosphatidate. Phosphatidate + CoA <=> 1-Acyl-sn-glycerol 3-phosphate + Acyl-CoA (R02241, EC 2.3.1.51). Catalysed by 1-acyl-sn-glycerol-3-phosphate acyltransferase: 133865254; lysocardiolipin and lysophospholipid acyltransferase: 133867468, 133881614; lysophospholipid acyltransferase: 133854250; lysophosphatidic acid acyltransferase / lysophosphatidylinositol acyltransferase: 133873035, 133877558; TAG lipase / steryl ester hydrolase / phospholipase A2 / LPA acyltransferase: 133859158, 133872752.
Step 3: Phosphatidate <=> 1,2-Diacyl-sn-glycerol. Phosphatidate + H2O <=> 1,2-Diacyl-sn-glycerol + Orthophosphate (R02239, EC 3.1.3.4). Catalysed by phosphatidate phosphatase LPIN: 133865545, 133872842.
Step 4: 1,2-Diacyl-sn-glycerol <=> Triacylglycerol. Triacylglycerol + CoA <=> 1,2-Diacyl-sn-glycerol + Acyl-CoA (R02251, EC 2.3.1.20). Catalysed by diacylglycerol O-acyltransferase 1: 133857571; diacylglycerol O-acyltransferase 2, plant: 133851161; diacylglycerol O-acyltransferase 3, plant: 133851493; diacylglycerol/phytol O-acyltransferase: 133851171, 133860068, 133861587.

## Reaction sequence 58
Step 1: Octanoyl-[acp] <=> [Lipoyl-carrier protein E2]-N6-octanoyl-L-lysine. Octanoyl-[acp] + Lipoyl-carrier protein E2 <=> [Lipoyl-carrier protein E2]-N6-octanoyl-L-lysine + Acyl-carrier protein (R12427, EC 2.3.1.181). Catalysed by lipoyl(octanoyl) transferase: 133867236.
Step 2: [Lipoyl-carrier protein E2]-N6-octanoyl-L-lysine <=> Enzyme N6-(dihydrolipoyl)lysine. [Lipoyl-carrier protein E2]-N6-octanoyl-L-lysine + [Fe-S] cluster scaffold protein carrying a [4Fe-4S]2+ cluster + 2 S-Adenosyl-L-methionine + 2 Reduced [2Fe-2S] ferredoxin + 8 H+ <=> Enzyme N6-(dihydrolipoyl)lysine + [Fe-S] cluster scaffold protein + 2 Hydrogen sulfide + 4 Fe2+ + 2 L-Methionine + 2 5'-Deoxyadenosine + 2 Oxidized [2Fe-2S] ferredoxin (R12423, EC 2.8.1.8). Catalysed by lipoyl synthase: 133861106, 133869778.
Step 3: From the substrate of step 1: Octanoyl-[acp] <=> [Glycine cleavage system H]-N6-octanoyl-L-lysine. Octanoyl-[acp] + Glycine cleavage system H <=> [Glycine cleavage system H]-N6-octanoyl-L-lysine + Acyl-carrier protein (R12428, EC 2.3.1.181). Catalysed by lipoyl(octanoyl) transferase: 133867236; lipoyl(octanoyl) transferase 2: 133877086, 133877124.
Step 4: [Glycine cleavage system H]-N6-octanoyl-L-lysine <=> Dihydrolipoylprotein. [Glycine cleavage system H]-N6-octanoyl-L-lysine + [Fe-S] cluster scaffold protein carrying a [4Fe-4S]2+ cluster + 2 S-Adenosyl-L-methionine + 2 Reduced [2Fe-2S] ferredoxin + 8 H+ <=> Dihydrolipoylprotein + [Fe-S] cluster scaffold protein + 2 Hydrogen sulfide + 4 Fe2+ + 2 L-Methionine + 2 5'-Deoxyadenosine + 2 Oxidized [2Fe-2S] ferredoxin (R12424, EC 2.8.1.8). Catalysed by lipoyl synthase: 133861106, 133869778.

## Reaction sequence 59
Step 1: D-Fructose 6-phosphate <=> D-Glucosamine 6-phosphate. L-Glutamine + D-Fructose 6-phosphate <=> L-Glutamate + D-Glucosamine 6-phosphate (R00768, EC 2.6.1.16). Catalysed by glutamine---fructose-6-phosphate transaminase (isomerizing): 133866790.
Step 2: D-Glucosamine 6-phosphate <=> N-Acetyl-D-glucosamine 6-phosphate. Acetyl-CoA + D-Glucosamine 6-phosphate <=> CoA + N-Acetyl-D-glucosamine 6-phosphate (R02058, EC 2.3.1.4). Catalysed by glucosamine-phosphate N-acetyltransferase: 133872770, 133877147.
Step 3: N-Acetyl-D-glucosamine 6-phosphate <=> N-Acetyl-alpha-D-glucosamine 1-phosphate (R08193, EC 5.4.2.3). Catalysed by phosphoacetylglucosamine mutase: 133854130.
Step 4: N-Acetyl-alpha-D-glucosamine 1-phosphate <=> UDP-N-acetyl-alpha-D-glucosamine. UTP + N-Acetyl-alpha-D-glucosamine 1-phosphate <=> Diphosphate + UDP-N-acetyl-alpha-D-glucosamine (R00416, EC 2.7.7.23). Catalysed by UDP-N-acetylglucosamine/UDP-N-acetylgalactosamine diphosphorylase: 133867977.

## Reaction sequence 60
Step 1: Chorismate <=> Prephenate (R01715, EC 5.4.99.5). Catalysed by chorismate mutase: 133858493, 133859656, 133870115.

The pathway described above: Metabolic pathways - Alnus glutinosa (common alder)
KEGG pathway aglu01100
